Reactions with no subsystem in Komagataella phaffii GS115 (part 31 of 115)
Subsystem of modelPP_galactosidase (edkerk/pcSecYeastSpecies), a genome-scale metabolic model of Komagataella phaffii GS115. It holds 18090 reactions and 849 genes.

6152. PAS chr3 0036 M8 GLNG Golgi N linked glycosylation II sec Mnn2pB complex
   0.4 GDP-D-mannose + PAS_chr3_0036_M8_GNG_G3 => 0.4 GDP + PAS_chr3_0036_M8_GNG_G4  (Golgi)

6153. PAS chr3 0036 M8 GLNG Golgi N linked glycosylation II sec Mnn2pC complex
   0.4 GDP-D-mannose + PAS_chr3_0036_M8_GNG_G3 => 0.4 GDP + PAS_chr3_0036_M8_GNG_G4  (Golgi)

6154. PAS_chr3_0037 folding into m
   PAS_chr3_0037_peptide => PAS_chr3_0037_folding  (mitochondrion)

6155. PAS_chr3_0037 Misfolding
   PAS_chr3_0037_folding => PAS_chr3_0037_misfolding  (mitochondrion)

6156. PAS_chr3_0037 Misfolding
   PAS_chr3_0037_misfolding => PAS_chr3_0037_subunit  (mitochondrion)

6157. PAS chr3 0040 ERAD misfold sec Kar2p complex
   7 ATP + 7 H2O + PAS_chr3_0040 => 7 ADP + 7 Phosphate + 7 H+ + PAS_chr3_0040_misf  (endoplasmic reticulum)

6158. PAS_chr3_0040_ERAD2B
   PAS_chr3_0040_misf => PAS_chr3_0040_misf_G1  (endoplasmic reticulum)

6159. PAS_chr3_0040_ER no real function3
   PAS_chr3_0040_misf_G1 => PAS_chr3_0040_misf_G2  (endoplasmic reticulum)

6160. PAS_chr3_0040_ER no real function4
   PAS_chr3_0040_misf_G2 => PAS_chr3_0040_misf_G3  (endoplasmic reticulum)

6161. PAS chr3 0040 GPImisfoldII
   PAS_chr3_0040_misf_G3 => PAS_chr3_0040_misf_G4  (endoplasmic reticulum)

6162. PAS_chr3_0040_Survaliancecplx formation of misfoled protein_Yos9p_Hrd3p_Hrd1p_Usa1p_Der1p
   PAS_chr3_0040_misf_G4 => PAS_chr3_0040_misf_G5  (endoplasmic reticulum)

6163. PAS_chr3_0040_cycle_accumulation
   PAS_chr3_0040_misf => PAS_chr3_0040_misf2  (endoplasmic reticulum)

6164. PAS chr3 0040 cycle accumulation sec acc kar2p complex
   70 ATP + 70 H2O + PAS_chr3_0040_misf2 => 70 ADP + 70 Phosphate + 70 H+ + PAS_chr3_0040_misfolding_acc  (endoplasmic reticulum)

6165. PAS chr3 0040 ERAD sec Dsk2p Rad23p Uba1p complex
   PAS_chr3_0040_misf_G6 => PAS_chr3_0040_misfolding  (cytoplasm)

6166. PAS_chr3_0040_degradation_misfolding_c
   PAS_chr3_0040_misfolding => PAS_chr3_0040_subunit  (cytoplasm)

6167. r_PAS_chr3_0040_subunit_degradation
   354 H2O + 354 ATP + PAS_chr3_0040_subunit => 354 H+ + 354 Phosphate + 10 L-Glutamine + 12 L-Glutamate + 354 ADP + 6 L-Methionine + 18 L-Serine + 17 L-Alanine + 8 L-Aspartate + 26 Glycine + 10 L-Asparagine + 11 L-Arginine + 5 L-Tryptophan + 14 L-Phenylalanine + 20 L-Lysine + 9 L-Tyrosine + 21 L-Threonine + 2 L-Cysteine + 29 L-Leucine + L-Histidine + 30 L-Valine + 11 L-Proline + 14 L-Isoleucine  (cytoplasm)

6168. PAS_chr3_0040_s_COPII_normal_ERGL1A_sec_Sec12p_Sar1p_Sec23p_Sec24p_Erv29p_Bet1p_Bos1p_complex Pre budding complex forming for soluble proteins
   H2O + GTP + PAS_chr3_0040 => Phosphate + H+ + GDP + PAS_chr3_0040_COP_coated  (endoplasmic reticulum)

6169. PAS_chr3_0040_s_COPII_normal_ERGL1A_sec_Sec12p_Sar1p_Shl23p_Lst1p_Erv29p_Bet1p_Bos1p_complex Pre budding complex forming for soluble proteins
   H2O + GTP + PAS_chr3_0040 => Phosphate + H+ + GDP + PAS_chr3_0040_COP_coated  (endoplasmic reticulum)

6170. PAS_chr3_0040 Mature
   PAS_chr3_0040 => PAS_chr3_0040_mature  (Golgi)

6171. PAS_chr3_0053_degradation_misfolding_c
   PAS_chr3_0053_misfolding => PAS_chr3_0053_subunit  (cytoplasm)

6172. r_PAS_chr3_0053_subunit_degradation
   380 H2O + 380 ATP + PAS_chr3_0053_subunit => 380 H+ + 380 Phosphate + 9 L-Glutamine + 15 L-Glutamate + 380 ADP + 6 L-Methionine + 11 L-Serine + 28 L-Alanine + 9 L-Aspartate + 12 Glycine + 6 L-Asparagine + 10 L-Arginine + 14 L-Tryptophan + 27 L-Phenylalanine + 20 L-Lysine + 16 L-Tyrosine + 16 L-Threonine + 4 L-Cysteine + 31 L-Leucine + 19 L-Histidine + 12 L-Valine + 15 L-Proline + 14 L-Isoleucine  (cytoplasm)

6173. PAS chr3 0053 OG M1 M8 GLNG Golgi N linked glycosylation I sec Och1p complex
   GDP-D-mannose + PAS_chr3_0053_OG_M1_M8 => GDP + PAS_chr3_0053_OG_M1_M8_GNG_G1  (Golgi)

6174. PAS chr3 0053 OG M1 M8 GLNG Golgi N linked glycosylation II sec MPOLI complex
   1.8 GDP-D-mannose + PAS_chr3_0053_OG_M1_M8_GNG_G1 => 1.8 GDP + PAS_chr3_0053_OG_M1_M8_GNG_G2  (Golgi)

6175. PAS chr3 0053 OG M1 M8 GLNG Golgi N linked glycosylation III sec MPoLII complex
   6 GDP-D-mannose + PAS_chr3_0053_OG_M1_M8_GNG_G2 => 6 GDP + PAS_chr3_0053_OG_M1_M8_GNG_G3  (Golgi)

6176. PAS chr3 0053 OG M1 M8 GLNG Golgi N linked glycosylation II sec Mnn2pA complex
   0.2 GDP-D-mannose + PAS_chr3_0053_OG_M1_M8_GNG_G3 => 0.2 GDP + PAS_chr3_0053_OG_M1_M8_GNG_G4  (Golgi)

6177. PAS chr3 0053 OG M1 M8 GNG G4 GLOG Golgi O linked manosylation I sec KTR complex
   2 GDP-D-mannose + PAS_chr3_0053_OG_M1_M8_GNG_G4 => 2 GDP + PAS_chr3_0053_OG_M1_M8_GNG_G4_GOG_G1  (Golgi)

6178. PAS_chr3_0053_OG_M1_M8_GNG_G4_GOG_G1 Mature
   PAS_chr3_0053_OG_M1_M8_GNG_G4_GOG_G1 => PAS_chr3_0053_OG_M1_M8_GNG_G4_GOG_G1_mature  (Golgi)

6179. PAS chr3 0053 OG M1 M8 GLNG Golgi N linked glycosylation II sec Mnn2pB complex
   0.2 GDP-D-mannose + PAS_chr3_0053_OG_M1_M8_GNG_G3 => 0.2 GDP + PAS_chr3_0053_OG_M1_M8_GNG_G4  (Golgi)

6180. PAS chr3 0053 OG M1 M8 GLNG Golgi N linked glycosylation II sec Mnn2pC complex
   0.2 GDP-D-mannose + PAS_chr3_0053_OG_M1_M8_GNG_G3 => 0.2 GDP + PAS_chr3_0053_OG_M1_M8_GNG_G4  (Golgi)

6181. PAS_chr3_0053_OG_M1_M8_GNG_G4_GOG_G1_mature_GLER3_final demand
   PAS_chr3_0053_mature => PAS_chr3_0053_folding  (endoplasmic reticulum)

6182. PAS_chr3_0058 folding into m
   PAS_chr3_0058_peptide => PAS_chr3_0058_folding  (mitochondrion)

6183. PAS_chr3_0058 Misfolding
   PAS_chr3_0058_folding => PAS_chr3_0058_misfolding  (mitochondrion)

6184. PAS_chr3_0058 Misfolding
   PAS_chr3_0058_misfolding => PAS_chr3_0058_subunit  (mitochondrion)

6185. PAS_chr3_0059 folding into m
   PAS_chr3_0059_peptide => PAS_chr3_0059_folding  (mitochondrion)

6186. PAS_chr3_0059 Misfolding
   PAS_chr3_0059_folding => PAS_chr3_0059_misfolding  (mitochondrion)

6187. PAS_chr3_0059 Misfolding
   PAS_chr3_0059_misfolding => PAS_chr3_0059_subunit  (mitochondrion)

6188. PAS_chr3_0069 folding into m
   PAS_chr3_0069_peptide => PAS_chr3_0069_folding  (mitochondrion)

6189. PAS_chr3_0069 Misfolding
   PAS_chr3_0069_folding => PAS_chr3_0069_misfolding  (mitochondrion)

6190. PAS_chr3_0069 Misfolding
   PAS_chr3_0069_misfolding => PAS_chr3_0069_subunit  (mitochondrion)

6191. PAS chr3 0072 ERAD misfold sec Kar2p complex
   7 ATP + 7 H2O + PAS_chr3_0072 => 7 ADP + 7 Phosphate + 7 H+ + PAS_chr3_0072_misf  (endoplasmic reticulum)

6192. PAS_chr3_0072_ERAD2B
   PAS_chr3_0072_misf => PAS_chr3_0072_misf_G1  (endoplasmic reticulum)

6193. PAS_chr3_0072_ER no real function3
   PAS_chr3_0072_misf_G1 => PAS_chr3_0072_misf_G2  (endoplasmic reticulum)

6194. PAS_chr3_0072_ER no real function4
   PAS_chr3_0072_misf_G2 => PAS_chr3_0072_misf_G3  (endoplasmic reticulum)

6195. PAS chr3 0072 GPImisfoldII
   PAS_chr3_0072_misf_G3 => PAS_chr3_0072_misf_G4  (endoplasmic reticulum)

6196. PAS chr3 0072 sec Ubc6p Ubc7p Hrd1p Hrd3p Der1p complex
   PAS_chr3_0072_misf_G4 => PAS_chr3_0072_misf_G5  (endoplasmic reticulum)

6197. PAS_chr3_0072_ERADM2_sec_Ubc6p_Ubc7p_Doa10p_complex
   PAS_chr3_0072_misf_G4 => PAS_chr3_0072_misf_G5  (endoplasmic reticulum)

6198. PAS_chr3_0072_cycle_accumulation
   PAS_chr3_0072_misf => PAS_chr3_0072_misf2  (endoplasmic reticulum)

6199. PAS chr3 0072 cycle accumulation sec acc kar2p complex
   70 ATP + 70 H2O + PAS_chr3_0072_misf2 => 70 ADP + 70 Phosphate + 70 H+ + PAS_chr3_0072_misfolding_acc  (endoplasmic reticulum)

6200. PAS chr3 0072 ERAD sec Dsk2p Rad23p Uba1p complex
   PAS_chr3_0072_misf_G6 => PAS_chr3_0072_misfolding  (cytoplasm)

6201. PAS_chr3_0072_degradation_misfolding_c
   PAS_chr3_0072_misfolding => PAS_chr3_0072_subunit  (cytoplasm)

6202. r_PAS_chr3_0072_subunit_degradation
   361 H2O + 361 ATP + PAS_chr3_0072_subunit => 361 H+ + 361 Phosphate + 7 L-Glutamine + 10 L-Glutamate + 361 ADP + 4 L-Methionine + 31 L-Serine + 15 L-Alanine + 13 L-Aspartate + 13 Glycine + 13 L-Asparagine + 9 L-Arginine + 5 L-Tryptophan + 17 L-Phenylalanine + 15 L-Lysine + 13 L-Tyrosine + 16 L-Threonine + 4 L-Cysteine + 40 L-Leucine + 6 L-Histidine + 26 L-Valine + 9 L-Proline + 13 L-Isoleucine  (cytoplasm)

6203. PAS_chr3_0072_COPII_TransM_ERGL1B_sec_Sec12p_Sar1p_Sec23p_Sec24p_Bet1p_Bos1p_complex Pre budding complex forming for soluble proteins
   H2O + GTP + PAS_chr3_0072 => Phosphate + H+ + GDP + PAS_chr3_0072_COP_coated  (endoplasmic reticulum)

6204. PAS_chr3_0072_COPII_TransM_ERGL1B_sec_Sec12p_Sar1p_Shl23p_Lst1p_Bet1p_Bos1p_complex Pre budding complex forming for soluble proteins
   H2O + GTP + PAS_chr3_0072 => Phosphate + H+ + GDP + PAS_chr3_0072_COP_coated  (endoplasmic reticulum)

6205. PAS_chr3_0072 Mature
   PAS_chr3_0072 => PAS_chr3_0072_mature  (Golgi)

6206. PAS_chr3_0073_degradation_misfolding_c
   PAS_chr3_0073_misfolding => PAS_chr3_0073_subunit  (cytoplasm)

6207. r_PAS_chr3_0073_subunit_degradation
   960 H2O + 960 ATP + PAS_chr3_0073_subunit => 960 H+ + 960 Phosphate + 24 L-Glutamine + 54 L-Glutamate + 960 ADP + 13 L-Methionine + 74 L-Serine + 48 L-Alanine + 40 L-Aspartate + 41 Glycine + 26 L-Asparagine + 51 L-Arginine + 5 L-Tryptophan + 39 L-Phenylalanine + 53 L-Lysine + 23 L-Tyrosine + 37 L-Threonine + 7 L-Cysteine + 67 L-Leucine + 13 L-Histidine + 44 L-Valine + 30 L-Proline + 51 L-Isoleucine  (cytoplasm)

6208. PAS chr3 0073 OG M1 GLOG Golgi O linked manosylation I sec KTR complex
   2 GDP-D-mannose + PAS_chr3_0073_OG_M1 => 2 GDP + PAS_chr3_0073_OG_M1_GOG_G1  (Golgi)

6209. PAS_chr3_0073_OG_M1_GOG_G1 Mature
   PAS_chr3_0073_OG_M1_GOG_G1 => PAS_chr3_0073_OG_M1_GOG_G1_mature  (Golgi)

6210. PAS_chr3_0099_degradation_misfolding_c
   PAS_chr3_0099_misfolding => PAS_chr3_0099_subunit  (cytoplasm)

6211. r_PAS_chr3_0099_subunit_degradation
   474 H2O + 474 ATP + PAS_chr3_0099_subunit => 474 H+ + 474 Phosphate + 12 L-Glutamine + 19 L-Glutamate + 474 ADP + 6 L-Methionine + 37 L-Serine + 27 L-Alanine + 12 L-Aspartate + 25 Glycine + 18 L-Asparagine + 16 L-Arginine + 2 L-Tryptophan + 15 L-Phenylalanine + 27 L-Lysine + 13 L-Tyrosine + 26 L-Threonine + 45 L-Leucine + 3 L-Histidine + 23 L-Valine + 15 L-Proline + 25 L-Isoleucine  (cytoplasm)

6212. PAS chr3 0099 OG M1 GLOG Golgi O linked manosylation I sec KTR complex
   4 GDP-D-mannose + PAS_chr3_0099_OG_M1 => 4 GDP + PAS_chr3_0099_OG_M1_GOG_G1  (Golgi)

6213. PAS_chr3_0099_OG_M1_GOG_G1 Mature
   PAS_chr3_0099_OG_M1_GOG_G1 => PAS_chr3_0099_OG_M1_GOG_G1_mature  (Golgi)

6214. PAS_chr3_0100 folding into m
   PAS_chr3_0100_peptide => PAS_chr3_0100_folding  (mitochondrion)

6215. PAS_chr3_0100 Misfolding
   PAS_chr3_0100_folding => PAS_chr3_0100_misfolding  (mitochondrion)

6216. PAS_chr3_0100 Misfolding
   PAS_chr3_0100_misfolding => PAS_chr3_0100_subunit  (mitochondrion)

6217. PAS_chr3_0104 folding into m
   PAS_chr3_0104_peptide => PAS_chr3_0104_folding  (mitochondrion)

6218. PAS_chr3_0104 Misfolding
   PAS_chr3_0104_folding => PAS_chr3_0104_misfolding  (mitochondrion)

6219. PAS_chr3_0104 Misfolding
   PAS_chr3_0104_misfolding => PAS_chr3_0104_subunit  (mitochondrion)

6220. PAS_chr3_0107_degradation_misfolding_c
   PAS_chr3_0107_misfolding => PAS_chr3_0107_subunit  (cytoplasm)

6221. r_PAS_chr3_0107_subunit_degradation
   614 H2O + 614 ATP + PAS_chr3_0107_subunit => 614 H+ + 614 Phosphate + 22 L-Glutamine + 25 L-Glutamate + 614 ADP + 13 L-Methionine + 42 L-Serine + 25 L-Alanine + 30 L-Aspartate + 30 Glycine + 23 L-Asparagine + 12 L-Arginine + 8 L-Tryptophan + 27 L-Phenylalanine + 39 L-Lysine + 27 L-Tyrosine + 26 L-Threonine + 4 L-Cysteine + 47 L-Leucine + 8 L-Histidine + 28 L-Valine + 24 L-Proline + 14 L-Isoleucine  (cytoplasm)

6222. PAS chr3 0107 OG M1 GLOG Golgi O linked manosylation I sec KTR complex
   2 GDP-D-mannose + PAS_chr3_0107_OG_M1 => 2 GDP + PAS_chr3_0107_OG_M1_GOG_G1  (Golgi)

6223. PAS_chr3_0107_OG_M1_GOG_G1 Mature
   PAS_chr3_0107_OG_M1_GOG_G1 => PAS_chr3_0107_OG_M1_GOG_G1_mature  (Golgi)

6224. PAS_chr3_0124_degradation_misfolding_c
   PAS_chr3_0124_misfolding => PAS_chr3_0124_subunit  (cytoplasm)

6225. r_PAS_chr3_0124_subunit_degradation
   612 H2O + 612 ATP + PAS_chr3_0124_subunit => 612 H+ + 612 Phosphate + 11 L-Glutamine + 26 L-Glutamate + 612 ADP + 10 L-Methionine + 24 L-Serine + 33 L-Alanine + 33 L-Aspartate + 31 Glycine + 21 L-Asparagine + 22 L-Arginine + 5 L-Tryptophan + 19 L-Phenylalanine + 32 L-Lysine + 21 L-Tyrosine + 20 L-Threonine + 8 L-Cysteine + 60 L-Leucine + 9 L-Histidine + 35 L-Valine + 22 L-Proline + 30 L-Isoleucine  (cytoplasm)

6226. PAS chr3 0124 OG M1 M8 GLNG Golgi N linked glycosylation I sec Och1p complex
   2 GDP-D-mannose + PAS_chr3_0124_OG_M1_M8 => 2 GDP + PAS_chr3_0124_OG_M1_M8_GNG_G1  (Golgi)

6227. PAS chr3 0124 OG M1 M8 GLNG Golgi N linked glycosylation II sec MPOLI complex
   3.6 GDP-D-mannose + PAS_chr3_0124_OG_M1_M8_GNG_G1 => 3.6 GDP + PAS_chr3_0124_OG_M1_M8_GNG_G2  (Golgi)

6228. PAS chr3 0124 OG M1 M8 GLNG Golgi N linked glycosylation III sec MPoLII complex
   12 GDP-D-mannose + PAS_chr3_0124_OG_M1_M8_GNG_G2 => 12 GDP + PAS_chr3_0124_OG_M1_M8_GNG_G3  (Golgi)

6229. PAS chr3 0124 OG M1 M8 GLNG Golgi N linked glycosylation II sec Mnn2pA complex
   0.4 GDP-D-mannose + PAS_chr3_0124_OG_M1_M8_GNG_G3 => 0.4 GDP + PAS_chr3_0124_OG_M1_M8_GNG_G4  (Golgi)

6230. PAS chr3 0124 OG M1 M8 GNG G4 GLOG Golgi O linked manosylation I sec KTR complex
   2 GDP-D-mannose + PAS_chr3_0124_OG_M1_M8_GNG_G4 => 2 GDP + PAS_chr3_0124_OG_M1_M8_GNG_G4_GOG_G1  (Golgi)

6231. PAS_chr3_0124_OG_M1_M8_GNG_G4_GOG_G1 Mature
   PAS_chr3_0124_OG_M1_M8_GNG_G4_GOG_G1 => PAS_chr3_0124_OG_M1_M8_GNG_G4_GOG_G1_mature  (Golgi)

6232. PAS chr3 0124 OG M1 M8 GLNG Golgi N linked glycosylation II sec Mnn2pB complex
   0.4 GDP-D-mannose + PAS_chr3_0124_OG_M1_M8_GNG_G3 => 0.4 GDP + PAS_chr3_0124_OG_M1_M8_GNG_G4  (Golgi)

6233. PAS chr3 0124 OG M1 M8 GLNG Golgi N linked glycosylation II sec Mnn2pC complex
   0.4 GDP-D-mannose + PAS_chr3_0124_OG_M1_M8_GNG_G3 => 0.4 GDP + PAS_chr3_0124_OG_M1_M8_GNG_G4  (Golgi)

6234. PAS_chr3_0141 folding into vm
   PAS_chr3_0141_peptide => PAS_chr3_0141_folding  (vacuolar membrane)

6235. PAS_chr3_0141 Misfolding
   PAS_chr3_0141_folding => PAS_chr3_0141_misfolding  (vacuolar membrane)

6236. PAS_chr3_0141 Misfolding
   PAS_chr3_0141_misfolding => PAS_chr3_0141_subunit  (vacuolar membrane)

6237. PAS_chr3_0157 folding into n
   PAS_chr3_0157_peptide => PAS_chr3_0157_folding  (nucleus)

6238. PAS_chr3_0157 Misfolding
   PAS_chr3_0157_folding => PAS_chr3_0157_misfolding  (nucleus)

6239. PAS_chr3_0157 Misfolding
   PAS_chr3_0157_misfolding => PAS_chr3_0157_subunit  (nucleus)

6240. PAS_chr3_0169 folding into m
   PAS_chr3_0169_peptide => PAS_chr3_0169_folding  (mitochondrion)

6241. PAS_chr3_0169 Misfolding
   PAS_chr3_0169_folding => PAS_chr3_0169_misfolding  (mitochondrion)

6242. PAS_chr3_0169 Misfolding
   PAS_chr3_0169_misfolding => PAS_chr3_0169_subunit  (mitochondrion)

6243. PAS_chr3_0176 folding into m
   PAS_chr3_0176_peptide => PAS_chr3_0176_folding  (mitochondrion)

6244. PAS_chr3_0176 Misfolding
   PAS_chr3_0176_folding => PAS_chr3_0176_misfolding  (mitochondrion)

6245. PAS_chr3_0176 Misfolding
   PAS_chr3_0176_misfolding => PAS_chr3_0176_subunit  (mitochondrion)

6246. PAS chr3 0177 ERAD misfold sec Kar2p complex
   7 ATP + 7 H2O + PAS_chr3_0177 => 7 ADP + 7 Phosphate + 7 H+ + PAS_chr3_0177_misf  (endoplasmic reticulum)

6247. PAS_chr3_0177_ERAD2B
   PAS_chr3_0177_misf => PAS_chr3_0177_misf_G1  (endoplasmic reticulum)

6248. PAS_chr3_0177_ER no real function3
   PAS_chr3_0177_misf_G1 => PAS_chr3_0177_misf_G2  (endoplasmic reticulum)

6249. PAS_chr3_0177_ER no real function4
   PAS_chr3_0177_misf_G2 => PAS_chr3_0177_misf_G3  (endoplasmic reticulum)

6250. PAS chr3 0177 GPImisfoldII
   PAS_chr3_0177_misf_G3 => PAS_chr3_0177_misf_G4  (endoplasmic reticulum)

6251. PAS_chr3_0177_Survaliancecplx formation of misfoled protein_Yos9p_Hrd3p_Hrd1p_Usa1p_Der1p
   PAS_chr3_0177_misf_G4 => PAS_chr3_0177_misf_G5  (endoplasmic reticulum)

6252. PAS_chr3_0177_cycle_accumulation
   PAS_chr3_0177_misf => PAS_chr3_0177_misf2  (endoplasmic reticulum)

6253. PAS chr3 0177 cycle accumulation sec acc kar2p complex
   70 ATP + 70 H2O + PAS_chr3_0177_misf2 => 70 ADP + 70 Phosphate + 70 H+ + PAS_chr3_0177_misfolding_acc  (endoplasmic reticulum)

6254. PAS chr3 0177 ERAD sec Dsk2p Rad23p Uba1p complex
   PAS_chr3_0177_misf_G6 => PAS_chr3_0177_misfolding  (cytoplasm)

6255. PAS_chr3_0177_degradation_misfolding_c
   PAS_chr3_0177_misfolding => PAS_chr3_0177_subunit  (cytoplasm)

6256. r_PAS_chr3_0177_subunit_degradation
   353 H2O + 353 ATP + PAS_chr3_0177_subunit => 353 H+ + 353 Phosphate + 8 L-Glutamine + 7 L-Glutamate + 353 ADP + 7 L-Methionine + 19 L-Serine + 30 L-Alanine + 10 L-Aspartate + 28 Glycine + 7 L-Asparagine + 10 L-Arginine + L-Tryptophan + 13 L-Phenylalanine + 22 L-Lysine + 8 L-Tyrosine + 20 L-Threonine + 2 L-Cysteine + 31 L-Leucine + 26 L-Valine + 11 L-Proline + 13 L-Isoleucine  (cytoplasm)

6257. PAS_chr3_0177_s_COPII_normal_ERGL1A_sec_Sec12p_Sar1p_Sec23p_Sec24p_Erv29p_Bet1p_Bos1p_complex Pre budding complex forming for soluble proteins
   H2O + GTP + PAS_chr3_0177 => Phosphate + H+ + GDP + PAS_chr3_0177_COP_coated  (endoplasmic reticulum)

6258. PAS_chr3_0177_s_COPII_normal_ERGL1A_sec_Sec12p_Sar1p_Shl23p_Lst1p_Erv29p_Bet1p_Bos1p_complex Pre budding complex forming for soluble proteins
   H2O + GTP + PAS_chr3_0177 => Phosphate + H+ + GDP + PAS_chr3_0177_COP_coated  (endoplasmic reticulum)

6259. PAS_chr3_0177 Mature
   PAS_chr3_0177 => PAS_chr3_0177_mature  (Golgi)

6260. PAS_chr3_0181 folding into m
   PAS_chr3_0181_peptide => PAS_chr3_0181_folding  (mitochondrion)

6261. PAS_chr3_0181 Misfolding
   PAS_chr3_0181_folding => PAS_chr3_0181_misfolding  (mitochondrion)

6262. PAS_chr3_0181 Misfolding
   PAS_chr3_0181_misfolding => PAS_chr3_0181_subunit  (mitochondrion)

6263. PAS_chr3_0184_degradation_misfolding_c
   PAS_chr3_0184_misfolding => PAS_chr3_0184_subunit  (cytoplasm)

6264. r_PAS_chr3_0184_subunit_degradation
   617 H2O + 617 ATP + PAS_chr3_0184_subunit => 617 H+ + 617 Phosphate + 28 L-Glutamine + 28 L-Glutamate + 617 ADP + 10 L-Methionine + 39 L-Serine + 24 L-Alanine + 26 L-Aspartate + 28 Glycine + 31 L-Asparagine + 14 L-Arginine + 3 L-Tryptophan + 20 L-Phenylalanine + 42 L-Lysine + 28 L-Tyrosine + 23 L-Threonine + 6 L-Cysteine + 32 L-Leucine + 12 L-Histidine + 33 L-Valine + 23 L-Proline + 26 L-Isoleucine  (cytoplasm)

6265. PAS chr3 0184 OG M1 M8 GLNG Golgi N linked glycosylation I sec Och1p complex
   GDP-D-mannose + PAS_chr3_0184_OG_M1_M8 => GDP + PAS_chr3_0184_OG_M1_M8_GNG_G1  (Golgi)

6266. PAS chr3 0184 OG M1 M8 GLNG Golgi N linked glycosylation II sec MPOLI complex
   1.8 GDP-D-mannose + PAS_chr3_0184_OG_M1_M8_GNG_G1 => 1.8 GDP + PAS_chr3_0184_OG_M1_M8_GNG_G2  (Golgi)

6267. PAS chr3 0184 OG M1 M8 GLNG Golgi N linked glycosylation III sec MPoLII complex
   6 GDP-D-mannose + PAS_chr3_0184_OG_M1_M8_GNG_G2 => 6 GDP + PAS_chr3_0184_OG_M1_M8_GNG_G3  (Golgi)

6268. PAS chr3 0184 OG M1 M8 GLNG Golgi N linked glycosylation II sec Mnn2pA complex
   0.2 GDP-D-mannose + PAS_chr3_0184_OG_M1_M8_GNG_G3 => 0.2 GDP + PAS_chr3_0184_OG_M1_M8_GNG_G4  (Golgi)

6269. PAS chr3 0184 OG M1 M8 GNG G4 GLOG Golgi O linked manosylation I sec KTR complex
   2 GDP-D-mannose + PAS_chr3_0184_OG_M1_M8_GNG_G4 => 2 GDP + PAS_chr3_0184_OG_M1_M8_GNG_G4_GOG_G1  (Golgi)

6270. PAS_chr3_0184_OG_M1_M8_GNG_G4_GOG_G1 Mature
   PAS_chr3_0184_OG_M1_M8_GNG_G4_GOG_G1 => PAS_chr3_0184_OG_M1_M8_GNG_G4_GOG_G1_mature  (Golgi)

6271. PAS chr3 0184 OG M1 M8 GLNG Golgi N linked glycosylation II sec Mnn2pB complex
   0.2 GDP-D-mannose + PAS_chr3_0184_OG_M1_M8_GNG_G3 => 0.2 GDP + PAS_chr3_0184_OG_M1_M8_GNG_G4  (Golgi)

6272. PAS chr3 0184 OG M1 M8 GLNG Golgi N linked glycosylation II sec Mnn2pC complex
   0.2 GDP-D-mannose + PAS_chr3_0184_OG_M1_M8_GNG_G3 => 0.2 GDP + PAS_chr3_0184_OG_M1_M8_GNG_G4  (Golgi)

6273. PAS chr3 0198 ERAD misfold sec Kar2p complex
   7 ATP + 7 H2O + PAS_chr3_0198 => 7 ADP + 7 Phosphate + 7 H+ + PAS_chr3_0198_misf  (endoplasmic reticulum)

6274. PAS_chr3_0198_ERAD2B
   PAS_chr3_0198_misf => PAS_chr3_0198_misf_G1  (endoplasmic reticulum)

6275. PAS_chr3_0198_ER no real function3
   PAS_chr3_0198_misf_G1 => PAS_chr3_0198_misf_G2  (endoplasmic reticulum)

6276. PAS_chr3_0198_ER no real function4
   PAS_chr3_0198_misf_G2 => PAS_chr3_0198_misf_G3  (endoplasmic reticulum)

6277. PAS chr3 0198 GPImisfoldII
   PAS_chr3_0198_misf_G3 => PAS_chr3_0198_misf_G4  (endoplasmic reticulum)

6278. PAS chr3 0198 sec Ubc6p Ubc7p Hrd1p Hrd3p Der1p complex
   PAS_chr3_0198_misf_G4 => PAS_chr3_0198_misf_G5  (endoplasmic reticulum)

6279. PAS_chr3_0198_ERADM2_sec_Ubc6p_Ubc7p_Doa10p_complex
   PAS_chr3_0198_misf_G4 => PAS_chr3_0198_misf_G5  (endoplasmic reticulum)

6280. PAS_chr3_0198_cycle_accumulation
   PAS_chr3_0198_misf => PAS_chr3_0198_misf2  (endoplasmic reticulum)

6281. PAS chr3 0198 cycle accumulation sec acc kar2p complex
   70 ATP + 70 H2O + PAS_chr3_0198_misf2 => 70 ADP + 70 Phosphate + 70 H+ + PAS_chr3_0198_misfolding_acc  (endoplasmic reticulum)

6282. PAS chr3 0198 ERAD sec Dsk2p Rad23p Uba1p complex
   PAS_chr3_0198_misf_G6 => PAS_chr3_0198_misfolding  (cytoplasm)

6283. PAS_chr3_0198_degradation_misfolding_c
   PAS_chr3_0198_misfolding => PAS_chr3_0198_subunit  (cytoplasm)

6284. r_PAS_chr3_0198_subunit_degradation
   348 H2O + 348 ATP + PAS_chr3_0198_subunit => 348 H+ + 348 Phosphate + 7 L-Glutamine + 15 L-Glutamate + 348 ADP + 6 L-Methionine + 23 L-Serine + 18 L-Alanine + 12 L-Aspartate + 19 Glycine + 4 L-Asparagine + 12 L-Arginine + 6 L-Tryptophan + 20 L-Phenylalanine + 6 L-Lysine + 10 L-Tyrosine + 18 L-Threonine + 7 L-Cysteine + 24 L-Leucine + 6 L-Histidine + 19 L-Valine + 14 L-Proline + 23 L-Isoleucine  (cytoplasm)

6285. PAS_chr3_0198_COPII_TransM_ERGL1B_sec_Sec12p_Sar1p_Sec23p_Sec24p_Bet1p_Bos1p_complex Pre budding complex forming for soluble proteins
   H2O + GTP + PAS_chr3_0198 => Phosphate + H+ + GDP + PAS_chr3_0198_COP_coated  (endoplasmic reticulum)

6286. PAS_chr3_0198_COPII_TransM_ERGL1B_sec_Sec12p_Sar1p_Shl23p_Lst1p_Bet1p_Bos1p_complex Pre budding complex forming for soluble proteins
   H2O + GTP + PAS_chr3_0198 => Phosphate + H+ + GDP + PAS_chr3_0198_COP_coated  (endoplasmic reticulum)

6287. PAS_chr3_0198 Mature
   PAS_chr3_0198 => PAS_chr3_0198_mature  (Golgi)

6288. PAS chr3 0215 ERAD misfold sec Kar2p complex
   10 ATP + 10 H2O + PAS_chr3_0215 => 10 ADP + 10 Phosphate + 10 H+ + PAS_chr3_0215_misf  (endoplasmic reticulum)

6289. PAS_chr3_0215_ERAD2B
   PAS_chr3_0215_misf => PAS_chr3_0215_misf_G1  (endoplasmic reticulum)

6290. PAS_chr3_0215_ER no real function3
   PAS_chr3_0215_misf_G1 => PAS_chr3_0215_misf_G2  (endoplasmic reticulum)

6291. PAS_chr3_0215_ER no real function4
   PAS_chr3_0215_misf_G2 => PAS_chr3_0215_misf_G3  (endoplasmic reticulum)

6292. PAS chr3 0215 GPImisfoldII
   PAS_chr3_0215_misf_G3 => PAS_chr3_0215_misf_G4  (endoplasmic reticulum)

6293. PAS_chr3_0215_Survaliancecplx formation of misfoled protein_Yos9p_Hrd3p_Hrd1p_Usa1p_Der1p
   PAS_chr3_0215_misf_G4 => PAS_chr3_0215_misf_G5  (endoplasmic reticulum)

6294. PAS_chr3_0215_cycle_accumulation
   PAS_chr3_0215_misf => PAS_chr3_0215_misf2  (endoplasmic reticulum)

6295. PAS chr3 0215 cycle accumulation sec acc kar2p complex
   100 ATP + 100 H2O + PAS_chr3_0215_misf2 => 100 ADP + 100 Phosphate + 100 H+ + PAS_chr3_0215_misfolding_acc  (endoplasmic reticulum)

6296. PAS chr3 0215 ERAD sec Dsk2p Rad23p Uba1p complex
   PAS_chr3_0215_misf_G6 => PAS_chr3_0215_misfolding  (cytoplasm)

6297. PAS_chr3_0215_degradation_misfolding_c
   PAS_chr3_0215_misfolding => PAS_chr3_0215_subunit  (cytoplasm)

6298. r_PAS_chr3_0215_subunit_degradation
   466 H2O + 466 ATP + PAS_chr3_0215_subunit => 466 H+ + 466 Phosphate + 9 L-Glutamine + 26 L-Glutamate + 466 ADP + 8 L-Methionine + 24 L-Serine + 11 L-Alanine + 26 L-Aspartate + 16 Glycine + 22 L-Asparagine + 21 L-Arginine + 9 L-Tryptophan + 27 L-Phenylalanine + 23 L-Lysine + 30 L-Tyrosine + 19 L-Threonine + 8 L-Cysteine + 21 L-Leucine + 11 L-Histidine + 18 L-Valine + 15 L-Proline + 16 L-Isoleucine  (cytoplasm)

6299. PAS_chr3_0215_COPII_TransM_ERGL1B_sec_Sec12p_Sar1p_Sec23p_Sec24p_Bet1p_Bos1p_complex Pre budding complex forming for soluble proteins
   H2O + GTP + PAS_chr3_0215 => Phosphate + H+ + GDP + PAS_chr3_0215_COP_coated  (endoplasmic reticulum)

6300. PAS_chr3_0215_COPII_TransM_ERGL1B_sec_Sec12p_Sar1p_Shl23p_Lst1p_Bet1p_Bos1p_complex Pre budding complex forming for soluble proteins
   H2O + GTP + PAS_chr3_0215 => Phosphate + H+ + GDP + PAS_chr3_0215_COP_coated  (endoplasmic reticulum)

6301. PAS_chr3_0215 Mature
   PAS_chr3_0215 => PAS_chr3_0215_mature  (Golgi)

6302. PAS chr3 0218 ERAD misfold sec Kar2p complex
   12 ATP + 12 H2O + PAS_chr3_0218 => 12 ADP + 12 Phosphate + 12 H+ + PAS_chr3_0218_misf  (endoplasmic reticulum)

6303. PAS_chr3_0218_ERAD2B
   PAS_chr3_0218_misf => PAS_chr3_0218_misf_G1  (endoplasmic reticulum)

6304. PAS_chr3_0218_ER no real function3
   PAS_chr3_0218_misf_G1 => PAS_chr3_0218_misf_G2  (endoplasmic reticulum)

6305. PAS_chr3_0218_ER no real function4
   PAS_chr3_0218_misf_G2 => PAS_chr3_0218_misf_G3  (endoplasmic reticulum)

6306. PAS chr3 0218 GPImisfoldII
   PAS_chr3_0218_misf_G3 => PAS_chr3_0218_misf_G4  (endoplasmic reticulum)

6307. PAS chr3 0218 sec Ubc6p Ubc7p Hrd1p Hrd3p Der1p complex
   PAS_chr3_0218_misf_G4 => PAS_chr3_0218_misf_G5  (endoplasmic reticulum)

6308. PAS_chr3_0218_ERADM2_sec_Ubc6p_Ubc7p_Doa10p_complex
   PAS_chr3_0218_misf_G4 => PAS_chr3_0218_misf_G5  (endoplasmic reticulum)

6309. PAS_chr3_0218_cycle_accumulation
   PAS_chr3_0218_misf => PAS_chr3_0218_misf2  (endoplasmic reticulum)

6310. PAS chr3 0218 cycle accumulation sec acc kar2p complex
   120 ATP + 120 H2O + PAS_chr3_0218_misf2 => 120 ADP + 120 Phosphate + 120 H+ + PAS_chr3_0218_misfolding_acc  (endoplasmic reticulum)

6311. PAS chr3 0218 ERAD sec Dsk2p Rad23p Uba1p complex
   PAS_chr3_0218_misf_G6 => PAS_chr3_0218_misfolding  (cytoplasm)

6312. PAS_chr3_0218_degradation_misfolding_c
   PAS_chr3_0218_misfolding => PAS_chr3_0218_subunit  (cytoplasm)

6313. r_PAS_chr3_0218_subunit_degradation
   598 H2O + 598 ATP + PAS_chr3_0218_subunit => 598 H+ + 598 Phosphate + 14 L-Glutamine + 23 L-Glutamate + 598 ADP + 6 L-Methionine + 31 L-Serine + 15 L-Alanine + 17 L-Aspartate + 27 Glycine + 21 L-Asparagine + 28 L-Arginine + 5 L-Tryptophan + 26 L-Phenylalanine + 31 L-Lysine + 22 L-Tyrosine + 26 L-Threonine + 5 L-Cysteine + 49 L-Leucine + 17 L-Histidine + 34 L-Valine + 27 L-Proline + 37 L-Isoleucine  (cytoplasm)

6314. PAS_chr3_0218_COPII_TransM_ERGL1B_sec_Sec12p_Sar1p_Sec23p_Sec24p_Bet1p_Bos1p_complex Pre budding complex forming for soluble proteins
   H2O + GTP + PAS_chr3_0218 => Phosphate + H+ + GDP + PAS_chr3_0218_COP_coated  (endoplasmic reticulum)

6315. PAS_chr3_0218_COPII_TransM_ERGL1B_sec_Sec12p_Sar1p_Shl23p_Lst1p_Bet1p_Bos1p_complex Pre budding complex forming for soluble proteins
   H2O + GTP + PAS_chr3_0218 => Phosphate + H+ + GDP + PAS_chr3_0218_COP_coated  (endoplasmic reticulum)

6316. PAS_chr3_0218 Mature
   PAS_chr3_0218 => PAS_chr3_0218_mature  (Golgi)

6317. PAS_chr3_0222_degradation_misfolding_c
   PAS_chr3_0222_misfolding => PAS_chr3_0222_subunit  (cytoplasm)

6318. r_PAS_chr3_0222_subunit_degradation
   270 H2O + 270 ATP + PAS_chr3_0222_subunit => 270 H+ + 270 Phosphate + 7 L-Glutamine + 8 L-Glutamate + 270 ADP + 4 L-Methionine + 15 L-Serine + 16 L-Alanine + 2 L-Aspartate + 9 Glycine + 8 L-Asparagine + 7 L-Arginine + 7 L-Tryptophan + 12 L-Phenylalanine + 10 L-Lysine + 16 L-Tyrosine + 17 L-Threonine + L-Cysteine + 24 L-Leucine + L-Histidine + 22 L-Valine + 11 L-Proline + 12 L-Isoleucine  (cytoplasm)

6319. PAS chr3 0222 OG M1 GLOG Golgi O linked manosylation I sec KTR complex
   2 GDP-D-mannose + PAS_chr3_0222_OG_M1 => 2 GDP + PAS_chr3_0222_OG_M1_GOG_G1  (Golgi)

6320. PAS_chr3_0222_OG_M1_GOG_G1 Mature
   PAS_chr3_0222_OG_M1_GOG_G1 => PAS_chr3_0222_OG_M1_GOG_G1_mature  (Golgi)

6321. PAS_chr3_0225 folding into p
   PAS_chr3_0225_peptide => PAS_chr3_0225_folding  (peroxisome)

6322. PAS_chr3_0225 Misfolding
   PAS_chr3_0225_folding => PAS_chr3_0225_misfolding  (peroxisome)

6323. PAS_chr3_0225 Misfolding
   PAS_chr3_0225_misfolding => PAS_chr3_0225_subunit  (peroxisome)

6324. PAS_chr3_0226 folding into vm
   PAS_chr3_0226_peptide => PAS_chr3_0226_folding  (vacuolar membrane)

6325. PAS_chr3_0226 Misfolding
   PAS_chr3_0226_folding => PAS_chr3_0226_misfolding  (vacuolar membrane)

6326. PAS_chr3_0226 Misfolding
   PAS_chr3_0226_misfolding => PAS_chr3_0226_subunit  (vacuolar membrane)

6327. PAS chr3 0236 ERAD misfold sec Kar2p complex
   8 ATP + 8 H2O + PAS_chr3_0236 => 8 ADP + 8 Phosphate + 8 H+ + PAS_chr3_0236_misf  (endoplasmic reticulum)

6328. PAS_chr3_0236_ERAD2B
   PAS_chr3_0236_misf => PAS_chr3_0236_misf_G1  (endoplasmic reticulum)

6329. PAS_chr3_0236_ER no real function3
   PAS_chr3_0236_misf_G1 => PAS_chr3_0236_misf_G2  (endoplasmic reticulum)

6330. PAS_chr3_0236_ER no real function4
   PAS_chr3_0236_misf_G2 => PAS_chr3_0236_misf_G3  (endoplasmic reticulum)

6331. PAS chr3 0236 GPImisfoldII
   PAS_chr3_0236_misf_G3 => PAS_chr3_0236_misf_G4  (endoplasmic reticulum)

6332. PAS chr3 0236 sec Ubc6p Ubc7p Hrd1p Hrd3p Der1p complex
   PAS_chr3_0236_misf_G4 => PAS_chr3_0236_misf_G5  (endoplasmic reticulum)

6333. PAS_chr3_0236_ERADM2_sec_Ubc6p_Ubc7p_Doa10p_complex
   PAS_chr3_0236_misf_G4 => PAS_chr3_0236_misf_G5  (endoplasmic reticulum)

6334. PAS_chr3_0236_cycle_accumulation
   PAS_chr3_0236_misf => PAS_chr3_0236_misf2  (endoplasmic reticulum)

6335. PAS chr3 0236 cycle accumulation sec acc kar2p complex
   80 ATP + 80 H2O + PAS_chr3_0236_misf2 => 80 ADP + 80 Phosphate + 80 H+ + PAS_chr3_0236_misfolding_acc  (endoplasmic reticulum)

6336. PAS chr3 0236 ERAD sec Dsk2p Rad23p Uba1p complex
   PAS_chr3_0236_misf_G6 => PAS_chr3_0236_misfolding  (cytoplasm)

6337. PAS_chr3_0236_degradation_misfolding_c
   PAS_chr3_0236_misfolding => PAS_chr3_0236_subunit  (cytoplasm)

6338. r_PAS_chr3_0236_subunit_degradation
   401 H2O + 401 ATP + PAS_chr3_0236_subunit => 401 H+ + 401 Phosphate + 9 L-Glutamine + 10 L-Glutamate + 401 ADP + 4 L-Methionine + 12 L-Serine + 24 L-Alanine + 7 L-Aspartate + 20 Glycine + 8 L-Asparagine + 12 L-Arginine + 8 L-Tryptophan + 26 L-Phenylalanine + 15 L-Lysine + 22 L-Tyrosine + 25 L-Threonine + 3 L-Cysteine + 41 L-Leucine + 10 L-Histidine + 22 L-Valine + 10 L-Proline + 22 L-Isoleucine  (cytoplasm)

6339. PAS_chr3_0236_COPII_TransM_ERGL1B_sec_Sec12p_Sar1p_Sec23p_Sec24p_Bet1p_Bos1p_complex Pre budding complex forming for soluble proteins
   H2O + GTP + PAS_chr3_0236 => Phosphate + H+ + GDP + PAS_chr3_0236_COP_coated  (endoplasmic reticulum)

6340. PAS_chr3_0236_COPII_TransM_ERGL1B_sec_Sec12p_Sar1p_Shl23p_Lst1p_Bet1p_Bos1p_complex Pre budding complex forming for soluble proteins
   H2O + GTP + PAS_chr3_0236 => Phosphate + H+ + GDP + PAS_chr3_0236_COP_coated  (endoplasmic reticulum)

6341. PAS_chr3_0236 Mature
   PAS_chr3_0236 => PAS_chr3_0236_mature  (Golgi)

6342. PAS_chr3_0244 folding into n
   PAS_chr3_0244_peptide => PAS_chr3_0244_folding  (nucleus)

6343. PAS_chr3_0244 Misfolding
   PAS_chr3_0244_folding => PAS_chr3_0244_misfolding  (nucleus)

6344. PAS_chr3_0244 Misfolding
   PAS_chr3_0244_misfolding => PAS_chr3_0244_subunit  (nucleus)

6345. PAS_chr3_0252_degradation_misfolding_c
   PAS_chr3_0252_misfolding => PAS_chr3_0252_subunit  (cytoplasm)

6346. r_PAS_chr3_0252_subunit_degradation
   565 H2O + 565 ATP + PAS_chr3_0252_subunit => 565 H+ + 565 Phosphate + 11 L-Glutamine + 18 L-Glutamate + 565 ADP + 9 L-Methionine + 27 L-Serine + 18 L-Alanine + 24 L-Aspartate + 34 Glycine + 27 L-Asparagine + 19 L-Arginine + 7 L-Tryptophan + 21 L-Phenylalanine + 22 L-Lysine + 22 L-Tyrosine + 24 L-Threonine + 4 L-Cysteine + 56 L-Leucine + 16 L-Histidine + 32 L-Valine + 15 L-Proline + 30 L-Isoleucine  (cytoplasm)

6347. PAS chr3 0252 M8 GLNG Golgi N linked glycosylation I sec Och1p complex
   GDP-D-mannose + PAS_chr3_0252_M8 => GDP + PAS_chr3_0252_M8_GNG_G1  (Golgi)

6348. PAS chr3 0252 M8 GLNG Golgi N linked glycosylation II sec MPOLI complex
   1.8 GDP-D-mannose + PAS_chr3_0252_M8_GNG_G1 => 1.8 GDP + PAS_chr3_0252_M8_GNG_G2  (Golgi)

6349. PAS chr3 0252 M8 GLNG Golgi N linked glycosylation III sec MPoLII complex
   6 GDP-D-mannose + PAS_chr3_0252_M8_GNG_G2 => 6 GDP + PAS_chr3_0252_M8_GNG_G3  (Golgi)

6350. PAS chr3 0252 M8 GLNG Golgi N linked glycosylation II sec Mnn2pA complex
   0.2 GDP-D-mannose + PAS_chr3_0252_M8_GNG_G3 => 0.2 GDP + PAS_chr3_0252_M8_GNG_G4  (Golgi)

6351. PAS_chr3_0252_M8_GNG_G4 Mature
   PAS_chr3_0252_M8_GNG_G4 => PAS_chr3_0252_M8_GNG_G4_mature  (Golgi)

6352. PAS chr3 0252 M8 GLNG Golgi N linked glycosylation II sec Mnn2pB complex
   0.2 GDP-D-mannose + PAS_chr3_0252_M8_GNG_G3 => 0.2 GDP + PAS_chr3_0252_M8_GNG_G4  (Golgi)

6353. PAS chr3 0252 M8 GLNG Golgi N linked glycosylation II sec Mnn2pC complex
   0.2 GDP-D-mannose + PAS_chr3_0252_M8_GNG_G3 => 0.2 GDP + PAS_chr3_0252_M8_GNG_G4  (Golgi)

6354. PAS_chr3_0255 folding into m
   PAS_chr3_0255_peptide => PAS_chr3_0255_folding  (mitochondrion)

6355. PAS_chr3_0255 Misfolding
   PAS_chr3_0255_folding => PAS_chr3_0255_misfolding  (mitochondrion)

6356. PAS_chr3_0255 Misfolding
   PAS_chr3_0255_misfolding => PAS_chr3_0255_subunit  (mitochondrion)

6357. PAS_chr3_0264 folding into m
   PAS_chr3_0264_peptide => PAS_chr3_0264_folding  (mitochondrion)

6358. PAS_chr3_0264 Misfolding
   PAS_chr3_0264_folding => PAS_chr3_0264_misfolding  (mitochondrion)

6359. PAS_chr3_0264 Misfolding
   PAS_chr3_0264_misfolding => PAS_chr3_0264_subunit  (mitochondrion)

6360. PAS chr3 0271 ERAD misfold sec Kar2p complex
   14 ATP + 14 H2O + PAS_chr3_0271 => 14 ADP + 14 Phosphate + 14 H+ + PAS_chr3_0271_misf  (endoplasmic reticulum)

6361. PAS_chr3_0271_ERAD2B
   PAS_chr3_0271_misf => PAS_chr3_0271_misf_G1  (endoplasmic reticulum)

6362. PAS_chr3_0271_ER no real function3
   PAS_chr3_0271_misf_G1 => PAS_chr3_0271_misf_G2  (endoplasmic reticulum)

6363. PAS_chr3_0271_ER no real function4
   PAS_chr3_0271_misf_G2 => PAS_chr3_0271_misf_G3  (endoplasmic reticulum)

6364. PAS chr3 0271 GPImisfoldII
   PAS_chr3_0271_misf_G3 => PAS_chr3_0271_misf_G4  (endoplasmic reticulum)

6365. PAS chr3 0271 sec Ubc6p Ubc7p Hrd1p Hrd3p Der1p complex
   PAS_chr3_0271_misf_G4 => PAS_chr3_0271_misf_G5  (endoplasmic reticulum)

6366. PAS_chr3_0271_ERADM2_sec_Ubc6p_Ubc7p_Doa10p_complex
   PAS_chr3_0271_misf_G4 => PAS_chr3_0271_misf_G5  (endoplasmic reticulum)

6367. PAS_chr3_0271_cycle_accumulation
   PAS_chr3_0271_misf => PAS_chr3_0271_misf2  (endoplasmic reticulum)

6368. PAS chr3 0271 cycle accumulation sec acc kar2p complex
   140 ATP + 140 H2O + PAS_chr3_0271_misf2 => 140 ADP + 140 Phosphate + 140 H+ + PAS_chr3_0271_misfolding_acc  (endoplasmic reticulum)

6369. PAS chr3 0271 ERAD sec Dsk2p Rad23p Uba1p complex
   PAS_chr3_0271_misf_G6 => PAS_chr3_0271_misfolding  (cytoplasm)

6370. PAS_chr3_0271_degradation_misfolding_c
   PAS_chr3_0271_misfolding => PAS_chr3_0271_subunit  (cytoplasm)

6371. r_PAS_chr3_0271_subunit_degradation
   703 H2O + 703 ATP + PAS_chr3_0271_subunit => 703 H+ + 703 Phosphate + 16 L-Glutamine + 24 L-Glutamate + 703 ADP + 10 L-Methionine + 39 L-Serine + 30 L-Alanine + 21 L-Aspartate + 29 Glycine + 24 L-Asparagine + 21 L-Arginine + 13 L-Tryptophan + 38 L-Phenylalanine + 47 L-Lysine + 28 L-Tyrosine + 35 L-Threonine + 5 L-Cysteine + 58 L-Leucine + 8 L-Histidine + 30 L-Valine + 21 L-Proline + 45 L-Isoleucine  (cytoplasm)

6372. PAS_chr3_0271_COPII_TransM_ERGL1B_sec_Sec12p_Sar1p_Sec23p_Sec24p_Bet1p_Bos1p_complex Pre budding complex forming for soluble proteins
   H2O + GTP + PAS_chr3_0271 => Phosphate + H+ + GDP + PAS_chr3_0271_COP_coated  (endoplasmic reticulum)

6373. PAS_chr3_0271_COPII_TransM_ERGL1B_sec_Sec12p_Sar1p_Shl23p_Lst1p_Bet1p_Bos1p_complex Pre budding complex forming for soluble proteins
   H2O + GTP + PAS_chr3_0271 => Phosphate + H+ + GDP + PAS_chr3_0271_COP_coated  (endoplasmic reticulum)

6374. PAS_chr3_0271 Mature
   PAS_chr3_0271 => PAS_chr3_0271_mature  (Golgi)

6375. PAS chr3 0282 ERAD misfold sec Kar2p complex
   17 ATP + 17 H2O + PAS_chr3_0282 => 17 ADP + 17 Phosphate + 17 H+ + PAS_chr3_0282_misf  (endoplasmic reticulum)

6376. PAS_chr3_0282_ERAD2B
   PAS_chr3_0282_misf => PAS_chr3_0282_misf_G1  (endoplasmic reticulum)

6377. PAS_chr3_0282_ER no real function3
   PAS_chr3_0282_misf_G1 => PAS_chr3_0282_misf_G2  (endoplasmic reticulum)

6378. PAS_chr3_0282_ER no real function4
   PAS_chr3_0282_misf_G2 => PAS_chr3_0282_misf_G3  (endoplasmic reticulum)

6379. PAS chr3 0282 GPImisfoldII
   PAS_chr3_0282_misf_G3 => PAS_chr3_0282_misf_G4  (endoplasmic reticulum)

6380. PAS_chr3_0282_Survaliancecplx formation of misfoled protein_Yos9p_Hrd3p_Hrd1p_Usa1p_Der1p
   PAS_chr3_0282_misf_G4 => PAS_chr3_0282_misf_G5  (endoplasmic reticulum)

6381. PAS_chr3_0282_cycle_accumulation
   PAS_chr3_0282_misf => PAS_chr3_0282_misf2  (endoplasmic reticulum)

6382. PAS chr3 0282 cycle accumulation sec acc kar2p complex
   170 ATP + 170 H2O + PAS_chr3_0282_misf2 => 170 ADP + 170 Phosphate + 170 H+ + PAS_chr3_0282_misfolding_acc  (endoplasmic reticulum)

6383. PAS chr3 0282 ERAD sec Dsk2p Rad23p Uba1p complex
   PAS_chr3_0282_misf_G6 => PAS_chr3_0282_misfolding  (cytoplasm)

6384. PAS_chr3_0282_degradation_misfolding_c
   PAS_chr3_0282_misfolding => PAS_chr3_0282_subunit  (cytoplasm)

6385. r_PAS_chr3_0282_subunit_degradation
   848 H2O + 848 ATP + PAS_chr3_0282_subunit => 848 H+ + 848 Phosphate + 17 L-Glutamine + 23 L-Glutamate + 848 ADP + 24 L-Methionine + 57 L-Serine + 58 L-Alanine + 19 L-Aspartate + 57 Glycine + 18 L-Asparagine + 13 L-Arginine + 15 L-Tryptophan + 38 L-Phenylalanine + 25 L-Lysine + 32 L-Tyrosine + 48 L-Threonine + 12 L-Cysteine + 69 L-Leucine + 13 L-Histidine + 46 L-Valine + 20 L-Proline + 50 L-Isoleucine  (cytoplasm)

6386. PAS_chr3_0282_COPII_TransM_ERGL1B_sec_Sec12p_Sar1p_Sec23p_Sec24p_Bet1p_Bos1p_complex Pre budding complex forming for soluble proteins
   H2O + GTP + PAS_chr3_0282 => Phosphate + H+ + GDP + PAS_chr3_0282_COP_coated  (endoplasmic reticulum)

6387. PAS_chr3_0282_COPII_TransM_ERGL1B_sec_Sec12p_Sar1p_Shl23p_Lst1p_Bet1p_Bos1p_complex Pre budding complex forming for soluble proteins
   H2O + GTP + PAS_chr3_0282 => Phosphate + H+ + GDP + PAS_chr3_0282_COP_coated  (endoplasmic reticulum)